One subsystem of BiGG (Jingyi-Cai/OptME), a genome-scale metabolic model of an organism or community that the file does not name: 541 reactions (part 4 of 4).
The model file names no subsystems; reactions are grouped by the subsystem or pathway that their identifiers have in BiGG, VMH, KEGG or MetaCyc, so a group may be only a fragment of its pathway.

414. Phospholipase D (22:6(4Z,7Z,10Z,13Z,16Z,19Z)/16:1(9Z)) (phosphatidylethanolamine)
   H2O + Phosphatidylethanolamine(22:6(4Z,7Z,10Z,13Z,16Z,19Z)/16:1(9Z)) => Ethanolamine + H+ + 1-4,7,10,13,16,19-docosahexaenoyl-2-9-hexadecenoyl-sn-glycerol-3-phosphate  (cytosol)

415. Phospholipase D (22:6(4Z,7Z,10Z,13Z,16Z,19Z)/18:1(9Z)) (phosphatidylethanolamine)
   H2O + Phosphatidylethanolamine(22:6(4Z,7Z,10Z,13Z,16Z,19Z)/18:1(9Z)) => Ethanolamine + H+ + 1-4,7,10,13,16,19-docosahexaenoyl-2-9-octadecenoyl-sn-glycerol-3-phosphate  (cytosol)

416. Phospholipase D (22:6(4Z,7Z,10Z,13Z,16Z,19Z)/20:5(5Z,8Z,11Z,14Z,17Z)) (phosphatidylethanolamine)
   H2O + Phosphatidylethanolamine(22:6(4Z,7Z,10Z,13Z,16Z,19Z)/20:5(5Z,8Z,11Z,14Z,17Z)) => Ethanolamine + H+ + 1-4,7,10,13,16,19-docosahexaenoyl-2-5,8,11,14,17-eicosapentaenoyl-sn-glycerol-3-phosphate  (cytosol)

417. Phospholipase D (22:6(4Z,7Z,10Z,13Z,16Z,19Z)/22:6(4Z,7Z,10Z,13Z,16Z,19Z)) (phosphatidylethanolamine)
   H2O + Phosphatidylethanolamine(22:6(4Z,7Z,10Z,13Z,16Z,19Z)/22:6(4Z,7Z,10Z,13Z,16Z,19Z)) => Ethanolamine + H+ + 1-4,7,10,13,16,19-docosahexaenoyl-2-4,7,10,13,16,19-docosahexaenoyl-sn-glycerol-3-phosphate  (cytosol)

418. Phospholipase D (14:0/18:2(9Z,12Z)) (phosphatidylethanolamine)
   H2O + Phosphatidylethanolamine(14:0/18:2(9Z,12Z)) => Ethanolamine + H+ + 1-tetradecanoyl-2-9,12-octadecadienoyl-sn-glycerol-3-phosphate  (cytosol)

419. Phospholipase D (16:0/18:2(9Z,12Z)) (phosphatidylethanolamine)
   H2O + Phosphatidylethanolamine(16:0/18:2(9Z,12Z)) => Ethanolamine + H+ + 1-hexadecanoyl-2-9,12-octadecadienoyl-sn-glycerol-3-phosphate  (cytosol)

420. Phospholipase D (18:2(9Z,12Z)/16:1(9Z)) (phosphatidylethanolamine)
   H2O + Phosphatidylethanolamine(18:2(9Z,12Z)/16:1(9Z)) => Ethanolamine + H+ + 1-9,12-octadecadienoyl-2-9-hexadecenoyl-sn-glycerol-3-phosphate  (cytosol)

421. Phospholipase D (18:2(9Z,12Z)/18:2(9Z,12Z)) (phosphatidylethanolamine)
   H2O + Phosphatidylethanolamine(18:2(9Z,12Z)/18:2(9Z,12Z)) => Ethanolamine + H+ + 1,2-dioctadec-9-12-dienoyl-sn-glycerol 3-phosphate  (cytosol)

422. Phospholipase D (18:2(9Z,12Z)/22:6(4Z,7Z,10Z,13Z,16Z,19Z)) (phosphatidylethanolamine)
   H2O + Phosphatidylethanolamine(18:2(9Z,12Z)/22:6(4Z,7Z,10Z,13Z,16Z,19Z)) => Ethanolamine + H+ + 1-9,12-octadecadienoyl-2-4,7,10,13,16,19-docosahexaenoyl-sn-glycerol-3-phosphate  (cytosol)

423. Phospholipase D (22:6(4Z,7Z,10Z,13Z,16Z,19Z)/18:2(9Z,12Z)) (phosphatidylethanolamine)
   H2O + Phosphatidylethanolamine(22:6(4Z,7Z,10Z,13Z,16Z,19Z)/18:2(9Z,12Z)) => Ethanolamine + H+ + 1-4,7,10,13,16,19-docosahexaenoyl-2-9,12-octadecadienoyl-sn-glycerol-3-phosphate  (cytosol)

424. Phospholipase D (14:0/18:3(6Z,9Z,12Z)) (phosphatidylethanolamine)
   H2O + Phosphatidylethanolamine(14:0/18:3(6Z,9Z,12Z)) => Ethanolamine + H+ + 1-tetradecanoyl-2-6,9,12-octadecatrienoyl-sn-glycerol-3-phosphate  (cytosol)

425. Phospholipase D (16:1(9Z)/18:3(6Z,9Z,12Z)) (phosphatidylethanolamine)
   H2O + Phosphatidylethanolamine(16:1(9Z)/18:3(6Z,9Z,12Z)) => Ethanolamine + H+ + 1-9-hexadecenoyl-2-6,9,12-octadecatrienoyl-sn-glycerol-3-phosphate  (cytosol)

426. Phospholipase D (18:0/18:3(6Z,9Z,12Z)) (phosphatidylethanolamine)
   H2O + Phosphatidylethanolamine(18:0/18:3(6Z,9Z,12Z)) => Ethanolamine + H+ + 1-octadecanoyl-2-6,9,12-octadecatrienoyl-sn-glycerol-3-phosphate  (cytosol)

427. Phospholipase D (18:2(9Z,12Z)/18:3(6Z,9Z,12Z)) (phosphatidylethanolamine)
   H2O + Phosphatidylethanolamine(18:2(9Z,12Z)/18:3(6Z,9Z,12Z)) => Ethanolamine + H+ + 1-9,12-octadecadienoyl-2-6,9,12-octadecatrienoyl-sn-glycerol-3-phosphate  (cytosol)

428. Phospholipase D (18:1(9Z)/18:3(6Z,9Z,12Z)) (phosphatidylethanolamine)
   H2O + Phosphatidylethanolamine(18:1(9Z)/18:3(6Z,9Z,12Z)) => Ethanolamine + H+ + 1-9-octadecenoyl-2-6,9,12-octadecatrienoyl-sn-glycerol-3-phosphate  (cytosol)

429. Phospholipase D (20:5(5Z,8Z,11Z,14Z,17Z)/18:3(6Z,9Z,12Z)) (phosphatidylethanolamine)
   H2O + Phosphatidylethanolamine(20:5(5Z,8Z,11Z,14Z,17Z)/18:3(6Z,9Z,12Z)) => Ethanolamine + H+ + 1-5,8,11,14,17-eicosapentaenoyl-2-6,9,12-octadecatrienoyl-sn-glycerol-3-phosphate  (cytosol)

430. Phospholipase D (14:0/18:3(9Z,12Z,15Z)) (phosphatidylethanolamine)
   H2O + Phosphatidylethanolamine(14:0/18:3(9Z,12Z,15Z)) => Ethanolamine + H+ + 1-tetradecanoyl-2-9,12,15-octadecatrienoyl-sn-glycerol-3-phosphate  (cytosol)

431. Phospholipase D (16:0/18:3(9Z,12Z,15Z)) (phosphatidylethanolamine)
   H2O + Phosphatidylethanolamine(16:0/18:3(9Z,12Z,15Z)) => Ethanolamine + H+ + 1-hexadecanoyl-2-9,12,15-octadecatrienoyl-sn-glycerol-3-phosphate  (cytosol)

432. Phospholipase D (18:2(9Z,12Z)/18:3(9Z,12Z,15Z)) (phosphatidylethanolamine)
   H2O + Phosphatidylethanolamine(18:2(9Z,12Z)/18:3(9Z,12Z,15Z)) => Ethanolamine + H+ + 1-9,12-octadecadienoyl-2-9,12,15-octadecatrienoyl-sn-glycerol-3-phosphate  (cytosol)

433. Phospholipase D (18:1(9Z)/18:3(9Z,12Z,15Z)) (phosphatidylethanolamine)
   H2O + Phosphatidylethanolamine(18:1(9Z)/18:3(9Z,12Z,15Z)) => Ethanolamine + H+ + 1-9-octadecenoyl-2-9,12,15-octadecatrienoyl-sn-glycerol-3-phosphate  (cytosol)

434. Phospholipase D (18:0/20:4(5Z,8Z,11Z,14Z)) (phosphatidylethanolamine)
   H2O + Phosphatidylethanolamine(18:0/20:4(5Z,8Z,11Z,14Z)) => Ethanolamine + H+ + 1-octadecanoyl-2-5,8,11,14-eicosatetraenoyl-sn-glycerol-3-phosphate  (cytosol)

435. Phospholipase D (18:1(9Z)/20:4(5Z,8Z,11Z,14Z)) (phosphatidylethanolamine)
   H2O + Phosphatidylethanolamine(18:1(9Z)/20:4(5Z,8Z,11Z,14Z)) => Ethanolamine + H+ + 1-9-octadecenoyl-2-5,8,11,14-eicosatetraenoyl-sn-glycerol-3-phosphate  (cytosol)

436. Phospholipase D (22:6(4Z,7Z,10Z,13Z,16Z,19Z)/20:4(5Z,8Z,11Z,14Z)) (phosphatidylethanolamine)
   H2O + Phosphatidylethanolamine(22:6(4Z,7Z,10Z,13Z,16Z,19Z)/20:4(5Z,8Z,11Z,14Z)) => Ethanolamine + H+ + 1-4,7,10,13,16,19-docosahexaenoyl-2-5,8,11,14-eicosatetraenoyl-sn-glycerol-3-phosphate  (cytosol)

437. Phospholipase A2 (14:0/16:0) (phosphatidylcholine)
   H2O + Phosphatidylcholine(14:0/16:0) => 1-14:0-2-lysophosphatidylcholine + H+ + Hexadecanoate (n-C16:0)  (cytosol)

438. Phospholipase A2 (14:0/18:0) (phosphatidylcholine)
   H2O + Phosphatidylcholine(14:0/18:0) => 1-14:0-2-lysophosphatidylcholine + H+ + Octadecanoate (n-C18:0)  (cytosol)

439. Phospholipase A2 (14:0/18:1(9Z)) (phosphatidylcholine)
   H2O + Phosphatidylcholine(14:0/18:1(9Z)) => 1-14:0-2-lysophosphatidylcholine + H+ + Octadecenoate (n-C18:1)  (cytosol)

440. Phospholipase A2 (14:0/22:6(4Z,7Z,10Z,13Z,16Z,19Z)) (phosphatidylcholine)
   H2O + Phosphatidylcholine(14:0/22:6(4Z,7Z,10Z,13Z,16Z,19Z)) => 1-14:0-2-lysophosphatidylcholine + Cervonic acid, C22:6 n-3 + H+  (cytosol)

441. Phospholipase A2 (16:0/14:0) (phosphatidylcholine)
   H2O + Phosphatidylcholine(16:0/14:0) => 1-16:0-2-lysophosphatidylcholine + H+ + Tetradecanoate (n-C14:0)  (cytosol)

442. Phospholipase A2 (16:0/18:1(9Z)) (phosphatidylcholine)
   H2O + Phosphatidylcholine(16:0/18:1(9Z)) => 1-16:0-2-lysophosphatidylcholine + H+ + Octadecenoate (n-C18:1)  (cytosol)

443. Phospholipase A2 (16:0/22:6(4Z,7Z,10Z,13Z,16Z,19Z)) (phosphatidylcholine)
   H2O + Phosphatidylcholine(16:0/22:6(4Z,7Z,10Z,13Z,16Z,19Z)) => 1-16:0-2-lysophosphatidylcholine + Cervonic acid, C22:6 n-3 + H+  (cytosol)

444. Phospholipase A2 (16:1(9Z)/14:0) (phosphatidylcholine)
   H2O + Phosphatidylcholine(16:1(9Z)/14:0) => 1-16:1(9Z)-2-lysophosphatidylcholine + H+ + Tetradecanoate (n-C14:0)  (cytosol)

445. Phospholipase A2 (16:1(9Z)/16:1(9Z)) (phosphatidylcholine)
   H2O + Phosphatidylcholine(16:1(9Z)/16:1(9Z)) => 1-16:1(9Z)-2-lysophosphatidylcholine + H+ + Hexadecenoate (n-C16:1)  (cytosol)

446. Phospholipase A2 (16:1(9Z)/18:0) (phosphatidylcholine)
   H2O + Phosphatidylcholine(16:1(9Z)/18:0) => 1-16:1(9Z)-2-lysophosphatidylcholine + H+ + Octadecanoate (n-C18:0)  (cytosol)

447. Phospholipase A2 (16:1(9Z)/18:1(9Z)) (phosphatidylcholine)
   H2O + Phosphatidylcholine(16:1(9Z)/18:1(9Z)) => 1-16:1(9Z)-2-lysophosphatidylcholine + H+ + Octadecenoate (n-C18:1)  (cytosol)

448. Phospholipase A2 (16:1(9Z)/22:6(4Z,7Z,10Z,13Z,16Z,19Z)) (phosphatidylcholine)
   H2O + Phosphatidylcholine(16:1(9Z)/22:6(4Z,7Z,10Z,13Z,16Z,19Z)) => 1-16:1(9Z)-2-lysophosphatidylcholine + Cervonic acid, C22:6 n-3 + H+  (cytosol)

449. Phospholipase A2 (18:0/16:0) (phosphatidylcholine)
   H2O + Phosphatidylcholine(18:0/16:0) => 1-18:0-2-lysophosphatidylcholine + H+ + Hexadecanoate (n-C16:0)  (cytosol)

450. Phospholipase A2 (18:0/16:1(9Z)) (phosphatidylcholine)
   H2O + Phosphatidylcholine(18:0/16:1(9Z)) => 1-18:0-2-lysophosphatidylcholine + H+ + Hexadecenoate (n-C16:1)  (cytosol)

451. Phospholipase A2 (18:0/18:0) (phosphatidylcholine)
   H2O + Phosphatidylcholine(18:0/18:0) => 1-18:0-2-lysophosphatidylcholine + H+ + Octadecanoate (n-C18:0)  (cytosol)

452. Phospholipase A2 (18:0/18:1(9Z)) (phosphatidylcholine)
   H2O + Phosphatidylcholine(18:0/18:1(9Z)) => 1-18:0-2-lysophosphatidylcholine + H+ + Octadecenoate (n-C18:1)  (cytosol)

453. Phospholipase A2 (18:1(9Z)/22:6(4Z,7Z,10Z,13Z,16Z,19Z)) (phosphatidylcholine)
   H2O + Phosphatidylcholine(18:1(9Z)/22:6(4Z,7Z,10Z,13Z,16Z,19Z)) => 1-18:1(9Z)-2-lysophosphatidylcholine + Cervonic acid, C22:6 n-3 + H+  (cytosol)

454. Phospholipase A2 (20:5(5Z,8Z,11Z,14Z,17Z)/16:1(9Z)) (phosphatidylcholine)
   H2O + Phosphatidylcholine(20:5(5Z,8Z,11Z,14Z,17Z)/16:1(9Z)) => 1-20:5(5Z,8Z,11Z,14Z,17Z)-2-lysophosphatidylcholine + H+ + Hexadecenoate (n-C16:1)  (cytosol)

455. Phospholipase A2 (20:5(5Z,8Z,11Z,14Z,17Z)/18:0) (phosphatidylcholine)
   H2O + Phosphatidylcholine(20:5(5Z,8Z,11Z,14Z,17Z)/18:0) => 1-20:5(5Z,8Z,11Z,14Z,17Z)-2-lysophosphatidylcholine + H+ + Octadecanoate (n-C18:0)  (cytosol)

456. Phospholipase A2 (20:5(5Z,8Z,11Z,14Z,17Z)/18:1(9Z)) (phosphatidylcholine)
   H2O + Phosphatidylcholine(20:5(5Z,8Z,11Z,14Z,17Z)/18:1(9Z)) => 1-20:5(5Z,8Z,11Z,14Z,17Z)-2-lysophosphatidylcholine + H+ + Octadecenoate (n-C18:1)  (cytosol)

457. Phospholipase A2 (20:5(5Z,8Z,11Z,14Z,17Z)/22:6(4Z,7Z,10Z,13Z,16Z,19Z)) (phosphatidylcholine)
   H2O + Phosphatidylcholine(20:5(5Z,8Z,11Z,14Z,17Z)/22:6(4Z,7Z,10Z,13Z,16Z,19Z)) => 1-20:5(5Z,8Z,11Z,14Z,17Z)-2-lysophosphatidylcholine + Cervonic acid, C22:6 n-3 + H+  (cytosol)

458. Phospholipase A2 (22:6(4Z,7Z,10Z,13Z,16Z,19Z)/14:0) (phosphatidylcholine)
   H2O + Phosphatidylcholine(22:6(4Z,7Z,10Z,13Z,16Z,19Z)/14:0) => 1-22:6(4Z,7Z,10Z,13Z,16Z,19Z)-2-lysophosphatidylcholine + H+ + Tetradecanoate (n-C14:0)  (cytosol)

459. Phospholipase A2 (22:6(4Z,7Z,10Z,13Z,16Z,19Z)/16:1(9Z)) (phosphatidylcholine)
   H2O + Phosphatidylcholine(22:6(4Z,7Z,10Z,13Z,16Z,19Z)/16:1(9Z)) => 1-22:6(4Z,7Z,10Z,13Z,16Z,19Z)-2-lysophosphatidylcholine + H+ + Hexadecenoate (n-C16:1)  (cytosol)

460. Phospholipase A2 (22:6(4Z,7Z,10Z,13Z,16Z,19Z)/18:0) (phosphatidylcholine)
   H2O + Phosphatidylcholine(22:6(4Z,7Z,10Z,13Z,16Z,19Z)/18:0) => 1-22:6(4Z,7Z,10Z,13Z,16Z,19Z)-2-lysophosphatidylcholine + H+ + Octadecanoate (n-C18:0)  (cytosol)

461. Phospholipase A2 (22:6(4Z,7Z,10Z,13Z,16Z,19Z)/22:6(4Z,7Z,10Z,13Z,16Z,19Z)) (phosphatidylcholine)
   H2O + Phosphatidylcholine(22:6(4Z,7Z,10Z,13Z,16Z,19Z)/22:6(4Z,7Z,10Z,13Z,16Z,19Z)) => 1-22:6(4Z,7Z,10Z,13Z,16Z,19Z)-2-lysophosphatidylcholine + Cervonic acid, C22:6 n-3 + H+  (cytosol)

462. Phospholipase A2 (16:0/18:2(9Z,12Z)) (phosphatidylcholine)
   H2O + Phosphatidylcholine(16:0/18:2(9Z,12Z)) => 1-16:0-2-lysophosphatidylcholine + H+ + Linoleic acid (all cis C18:2) n-6  (cytosol)

463. Phospholipase A2 (16:1(9Z)/18:2(9Z,12Z)) (phosphatidylcholine)
   H2O + Phosphatidylcholine(16:1(9Z)/18:2(9Z,12Z)) => 1-16:1(9Z)-2-lysophosphatidylcholine + H+ + Linoleic acid (all cis C18:2) n-6  (cytosol)

464. Phospholipase A2 (18:0/18:2(9Z,12Z)) (phosphatidylcholine)
   H2O + Phosphatidylcholine(18:0/18:2(9Z,12Z)) => 1-18:0-2-lysophosphatidylcholine + H+ + Linoleic acid (all cis C18:2) n-6  (cytosol)

465. Phospholipase A2 (18:2(9Z,12Z)/14:0) (phosphatidylcholine)
   H2O + Phosphatidylcholine(18:2(9Z,12Z)/14:0) => 1-18:2(9Z,12Z)-2-lysophosphatidylcholine + H+ + Tetradecanoate (n-C14:0)  (cytosol)

466. Phospholipase A2 (18:2(9Z,12Z)/16:0) (phosphatidylcholine)
   H2O + Phosphatidylcholine(18:2(9Z,12Z)/16:0) => 1-18:2(9Z,12Z)-2-lysophosphatidylcholine + H+ + Hexadecanoate (n-C16:0)  (cytosol)

467. Phospholipase A2 (18:2(9Z,12Z)/18:0) (phosphatidylcholine)
   H2O + Phosphatidylcholine(18:2(9Z,12Z)/18:0) => 1-18:2(9Z,12Z)-2-lysophosphatidylcholine + H+ + Octadecanoate (n-C18:0)  (cytosol)

468. Phospholipase A2 (18:1(9Z)/18:2(9Z,12Z)) (phosphatidylcholine)
   H2O + Phosphatidylcholine(18:1(9Z)/18:2(9Z,12Z)) => 1-18:1(9Z)-2-lysophosphatidylcholine + H+ + Linoleic acid (all cis C18:2) n-6  (cytosol)

469. Phospholipase A2 (18:2(9Z,12Z)/22:6(4Z,7Z,10Z,13Z,16Z,19Z)) (phosphatidylcholine)
   H2O + Phosphatidylcholine(18:2(9Z,12Z)/22:6(4Z,7Z,10Z,13Z,16Z,19Z)) => 1-18:2(9Z,12Z)-2-lysophosphatidylcholine + Cervonic acid, C22:6 n-3 + H+  (cytosol)

470. Phospholipase A2 (22:6(4Z,7Z,10Z,13Z,16Z,19Z)/18:2(9Z,12Z)) (phosphatidylcholine)
   H2O + Phosphatidylcholine(22:6(4Z,7Z,10Z,13Z,16Z,19Z)/18:2(9Z,12Z)) => 1-22:6(4Z,7Z,10Z,13Z,16Z,19Z)-2-lysophosphatidylcholine + H+ + Linoleic acid (all cis C18:2) n-6  (cytosol)

471. Phospholipase A2 (14:0/18:3(9Z,12Z,15Z)) (phosphatidylcholine)
   H2O + Phosphatidylcholine(14:0/18:3(9Z,12Z,15Z)) => 1-14:0-2-lysophosphatidylcholine + H+ + Alpha-Linolenic acid, C18:3, n-3  (cytosol)

472. Phospholipase A2 (18:2(9Z,12Z)/18:3(9Z,12Z,15Z)) (phosphatidylcholine)
   H2O + Phosphatidylcholine(18:2(9Z,12Z)/18:3(9Z,12Z,15Z)) => 1-18:2(9Z,12Z)-2-lysophosphatidylcholine + H+ + Alpha-Linolenic acid, C18:3, n-3  (cytosol)

473. Phospholipase A2 (18:1(9Z)/18:3(9Z,12Z,15Z)) (phosphatidylcholine)
   H2O + Phosphatidylcholine(18:1(9Z)/18:3(9Z,12Z,15Z)) => 1-18:1(9Z)-2-lysophosphatidylcholine + H+ + Alpha-Linolenic acid, C18:3, n-3  (cytosol)

474. Phospholipase A2 (20:5(5Z,8Z,11Z,14Z,17Z)/18:3(9Z,12Z,15Z)) (phosphatidylcholine)
   H2O + Phosphatidylcholine(20:5(5Z,8Z,11Z,14Z,17Z)/18:3(9Z,12Z,15Z)) => 1-20:5(5Z,8Z,11Z,14Z,17Z)-2-lysophosphatidylcholine + H+ + Alpha-Linolenic acid, C18:3, n-3  (cytosol)

475. Phospholipase A2 (14:0/20:4(5Z,8Z,11Z,14Z)) (phosphatidylcholine)
   H2O + Phosphatidylcholine(14:0/20:4(5Z,8Z,11Z,14Z)) => 1-14:0-2-lysophosphatidylcholine + Arachidonic acid + H+  (cytosol)

476. Phospholipase A2 (16:0/20:4(5Z,8Z,11Z,14Z)) (phosphatidylcholine)
   H2O + Phosphatidylcholine(16:0/20:4(5Z,8Z,11Z,14Z)) => 1-16:0-2-lysophosphatidylcholine + Arachidonic acid + H+  (cytosol)

477. Phospholipase A2 (16:1(9Z)/20:4(5Z,8Z,11Z,14Z)) (phosphatidylcholine)
   H2O + Phosphatidylcholine(16:1(9Z)/20:4(5Z,8Z,11Z,14Z)) => 1-16:1(9Z)-2-lysophosphatidylcholine + Arachidonic acid + H+  (cytosol)

478. Phospholipase A2 (18:1(9Z)/20:4(5Z,8Z,11Z,14Z)) (phosphatidylcholine)
   H2O + Phosphatidylcholine(18:1(9Z)/20:4(5Z,8Z,11Z,14Z)) => 1-18:1(9Z)-2-lysophosphatidylcholine + Arachidonic acid + H+  (cytosol)

479. Phospholipase A2 (20:5(5Z,8Z,11Z,14Z,17Z)/20:4(5Z,8Z,11Z,14Z)) (phosphatidylcholine)
   H2O + Phosphatidylcholine(20:5(5Z,8Z,11Z,14Z,17Z)/20:4(5Z,8Z,11Z,14Z)) => 1-20:5(5Z,8Z,11Z,14Z,17Z)-2-lysophosphatidylcholine + Arachidonic acid + H+  (cytosol)

480. Phospholipase A2 (14:0/16:1(9Z)) (phosphatidylethanolamine)
   H2O + Phosphatidylethanolamine(14:0/16:1(9Z)) => 1-Acyl-sn-glycero-3-phosphoethanolamine (n-C14:0) + H+ + Hexadecenoate (n-C16:1)  (cytosol)

481. Phospholipase A2 (14:0/18:0) (phosphatidylethanolamine)
   H2O + Phosphatidylethanolamine(14:0/18:0) => 1-Acyl-sn-glycero-3-phosphoethanolamine (n-C14:0) + H+ + Octadecanoate (n-C18:0)  (cytosol)

482. Phospholipase A2 (14:0/20:5(5Z,8Z,11Z,14Z,17Z)) (phosphatidylethanolamine)
   H2O + Phosphatidylethanolamine(14:0/20:5(5Z,8Z,11Z,14Z,17Z)) => 1-Acyl-sn-glycero-3-phosphoethanolamine (n-C14:0) + H+ + Timnodonic acid C20:5, n-3  (cytosol)

483. Phospholipase A2 (16:0/14:0) (phosphatidylethanolamine)
   H2O + Phosphatidylethanolamine(16:0/14:0) => 1-Acyl-sn-glycero-3-phosphoethanolamine (n-C16:0) + H+ + Tetradecanoate (n-C14:0)  (cytosol)

484. Phospholipase A2 (16:0/16:0) (phosphatidylethanolamine)
   H2O + Phosphatidylethanolamine (dihexadecanoyl, n-C16:0) => 1-Acyl-sn-glycero-3-phosphoethanolamine (n-C16:0) + H+ + Hexadecanoate (n-C16:0)  (cytosol)

485. Phospholipase A2 (16:0/18:0) (phosphatidylethanolamine)
   H2O + Phosphatidylethanolamine(16:0/18:0) => 1-Acyl-sn-glycero-3-phosphoethanolamine (n-C16:0) + H+ + Octadecanoate (n-C18:0)  (cytosol)

486. Phospholipase A2 (16:0/22:6(4Z,7Z,10Z,13Z,16Z,19Z)) (phosphatidylethanolamine)
   H2O + Phosphatidylethanolamine(16:0/22:6(4Z,7Z,10Z,13Z,16Z,19Z)) => 1-Acyl-sn-glycero-3-phosphoethanolamine (n-C16:0) + Cervonic acid, C22:6 n-3 + H+  (cytosol)

487. Phospholipase A2 (16:1(9Z)/18:1(9Z)) (phosphatidylethanolamine)
   H2O + Phosphatidylethanolamine(16:1(9Z)/18:1(9Z)) => 1-Acyl-sn-glycero-3-phosphoethanolamine (n-C16:1) + H+ + Octadecenoate (n-C18:1)  (cytosol)

488. Phospholipase A2 (16:1(9Z)/22:6(4Z,7Z,10Z,13Z,16Z,19Z)) (phosphatidylethanolamine)
   H2O + Phosphatidylethanolamine(16:1(9Z)/22:6(4Z,7Z,10Z,13Z,16Z,19Z)) => 1-Acyl-sn-glycero-3-phosphoethanolamine (n-C16:1) + Cervonic acid, C22:6 n-3 + H+  (cytosol)

489. Phospholipase A2 (18:0/16:1(9Z)) (phosphatidylethanolamine)
   H2O + Phosphatidylethanolamine(18:0/16:1(9Z)) => 1-Acyl-sn-glycero-3-phosphoethanolamine (n-C18:0) + H+ + Hexadecenoate (n-C16:1)  (cytosol)

490. Phospholipase A2 (18:0/18:1(9Z)) (phosphatidylethanolamine)
   H2O + Phosphatidylethanolamine (18:0/18:1(9Z)) => 1-Acyl-sn-glycero-3-phosphoethanolamine (n-C18:0) + H+ + Octadecenoate (n-C18:1)  (cytosol)

491. Phospholipase A2 (18:0/20:5(5Z,8Z,11Z,14Z,17Z)) (phosphatidylethanolamine)
   H2O + Phosphatidylethanolamine(18:0/20:5(5Z,8Z,11Z,14Z,17Z)) => 1-Acyl-sn-glycero-3-phosphoethanolamine (n-C18:0) + H+ + Timnodonic acid C20:5, n-3  (cytosol)

492. Phospholipase A2 (18:1(9Z)/14:0) (phosphatidylethanolamine)
   H2O + Phosphatidylethanolamine(18:1(9Z)/14:0) => 1-Acyl-sn-glycero-3-phosphoethanolamine (n-C18:1) + H+ + Tetradecanoate (n-C14:0)  (cytosol)

493. Phospholipase A2 (18:1(9Z)/16:0) (phosphatidylethanolamine)
   H2O + Phosphatidylethanolamine(18:1(9Z)/16:0) => 1-Acyl-sn-glycero-3-phosphoethanolamine (n-C18:1) + H+ + Hexadecanoate (n-C16:0)  (cytosol)

494. Phospholipase A2 (18:1(9Z)/18:0) (phosphatidylethanolamine)
   H2O + Phosphatidylethanolamine(18:1(9Z)/18:0) => 1-Acyl-sn-glycero-3-phosphoethanolamine (n-C18:1) + H+ + Octadecanoate (n-C18:0)  (cytosol)

495. Phospholipase A2 (18:1(9Z)/18:1(9Z)) (phosphatidylethanolamine)
   H2O + Phosphatidylethanolamine(18:1(9Z)/18:1(9Z)) => 1-Acyl-sn-glycero-3-phosphoethanolamine (n-C18:1) + H+ + Octadecenoate (n-C18:1)  (cytosol)

496. Phospholipase A2 (18:1(9Z)/20:5(5Z,8Z,11Z,14Z,17Z)) (phosphatidylethanolamine)
   H2O + Phosphatidylethanolamine(18:1(9Z)/20:5(5Z,8Z,11Z,14Z,17Z)) => 1-Acyl-sn-glycero-3-phosphoethanolamine (n-C18:1) + H+ + Timnodonic acid C20:5, n-3  (cytosol)

497. Phospholipase A2 (18:1(9Z)/22:6(4Z,7Z,10Z,13Z,16Z,19Z)) (phosphatidylethanolamine)
   H2O + Phosphatidylethanolamine(18:1(9Z)/22:6(4Z,7Z,10Z,13Z,16Z,19Z)) => 1-Acyl-sn-glycero-3-phosphoethanolamine (n-C18:1) + Cervonic acid, C22:6 n-3 + H+  (cytosol)

498. Phospholipase A2 (20:5(5Z,8Z,11Z,14Z,17Z)/16:1(9Z)) (phosphatidylethanolamine)
   H2O + Phosphatidylethanolamine(20:5(5Z,8Z,11Z,14Z,17Z)/16:1(9Z)) => 1-20:5(5Z,8Z,11Z,14Z,17Z)-2-lysophosphatidylethanolamine + H+ + Hexadecenoate (n-C16:1)  (cytosol)

499. Phospholipase A2 (20:5(5Z,8Z,11Z,14Z,17Z)/18:1(9Z)) (phosphatidylethanolamine)
   H2O + Phosphatidylethanolamine(20:5(5Z,8Z,11Z,14Z,17Z)/18:1(9Z)) => 1-20:5(5Z,8Z,11Z,14Z,17Z)-2-lysophosphatidylethanolamine + H+ + Octadecenoate (n-C18:1)  (cytosol)

500. Phospholipase A2 (20:5(5Z,8Z,11Z,14Z,17Z)/20:5(5Z,8Z,11Z,14Z,17Z)) (phosphatidylethanolamine)
   H2O + Phosphatidylethanolamine(20:5(5Z,8Z,11Z,14Z,17Z)/20:5(5Z,8Z,11Z,14Z,17Z)) => 1-20:5(5Z,8Z,11Z,14Z,17Z)-2-lysophosphatidylethanolamine + H+ + Timnodonic acid C20:5, n-3  (cytosol)

501. Phospholipase A2 (22:6(4Z,7Z,10Z,13Z,16Z,19Z)/14:0) (phosphatidylethanolamine)
   H2O + Phosphatidylethanolamine(22:6(4Z,7Z,10Z,13Z,16Z,19Z)/14:0) => 1-22:6(4Z,7Z,10Z,13Z,16Z,19Z)-2-lysophosphatidylethanolamine + H+ + Tetradecanoate (n-C14:0)  (cytosol)

502. Phospholipase A2 (22:6(4Z,7Z,10Z,13Z,16Z,19Z)/18:0) (phosphatidylethanolamine)
   H2O + Phosphatidylethanolamine(22:6(4Z,7Z,10Z,13Z,16Z,19Z)/18:0) => 1-22:6(4Z,7Z,10Z,13Z,16Z,19Z)-2-lysophosphatidylethanolamine + H+ + Octadecanoate (n-C18:0)  (cytosol)

503. Phospholipase A2 (22:6(4Z,7Z,10Z,13Z,16Z,19Z)/20:5(5Z,8Z,11Z,14Z,17Z)) (phosphatidylethanolamine)
   H2O + Phosphatidylethanolamine(22:6(4Z,7Z,10Z,13Z,16Z,19Z)/20:5(5Z,8Z,11Z,14Z,17Z)) => 1-22:6(4Z,7Z,10Z,13Z,16Z,19Z)-2-lysophosphatidylethanolamine + H+ + Timnodonic acid C20:5, n-3  (cytosol)

504. Phospholipase A2 (14:0/18:2(9Z,12Z)) (phosphatidylethanolamine)
   H2O + Phosphatidylethanolamine(14:0/18:2(9Z,12Z)) => 1-Acyl-sn-glycero-3-phosphoethanolamine (n-C14:0) + H+ + Linoleic acid (all cis C18:2) n-6  (cytosol)

505. Phospholipase A2 (16:0/18:2(9Z,12Z)) (phosphatidylethanolamine)
   H2O + Phosphatidylethanolamine(16:0/18:2(9Z,12Z)) => 1-Acyl-sn-glycero-3-phosphoethanolamine (n-C16:0) + H+ + Linoleic acid (all cis C18:2) n-6  (cytosol)

506. Phospholipase A2 (18:2(9Z,12Z)/16:0) (phosphatidylethanolamine)
   H2O + Phosphatidylethanolamine(18:2(9Z,12Z)/16:0) => 1-18:2(9Z,12Z)-2-lysophosphatidylethanolamine + H+ + Hexadecanoate (n-C16:0)  (cytosol)

507. Phospholipase A2 (18:2(9Z,12Z)/16:1(9Z)) (phosphatidylethanolamine)
   H2O + Phosphatidylethanolamine(18:2(9Z,12Z)/16:1(9Z)) => 1-18:2(9Z,12Z)-2-lysophosphatidylethanolamine + H+ + Hexadecenoate (n-C16:1)  (cytosol)

508. Phospholipase A2 (18:2(9Z,12Z)/18:1(9Z)) (phosphatidylethanolamine)
   H2O + Phosphatidylethanolamine(18:2(9Z,12Z)/18:1(9Z)) => 1-18:2(9Z,12Z)-2-lysophosphatidylethanolamine + H+ + Octadecenoate (n-C18:1)  (cytosol)

509. Phospholipase A2 (18:2(9Z,12Z)/22:6(4Z,7Z,10Z,13Z,16Z,19Z)) (phosphatidylethanolamine)
   H2O + Phosphatidylethanolamine(18:2(9Z,12Z)/22:6(4Z,7Z,10Z,13Z,16Z,19Z)) => 1-18:2(9Z,12Z)-2-lysophosphatidylethanolamine + Cervonic acid, C22:6 n-3 + H+  (cytosol)

510. Phospholipase A2 (20:5(5Z,8Z,11Z,14Z,17Z)/18:2(9Z,12Z)) (phosphatidylethanolamine)
   H2O + Phosphatidylethanolamine(20:5(5Z,8Z,11Z,14Z,17Z)/18:2(9Z,12Z)) => 1-20:5(5Z,8Z,11Z,14Z,17Z)-2-lysophosphatidylethanolamine + H+ + Linoleic acid (all cis C18:2) n-6  (cytosol)

511. Phospholipase A2 (22:6(4Z,7Z,10Z,13Z,16Z,19Z)/18:2(9Z,12Z)) (phosphatidylethanolamine)
   H2O + Phosphatidylethanolamine(22:6(4Z,7Z,10Z,13Z,16Z,19Z)/18:2(9Z,12Z)) => 1-22:6(4Z,7Z,10Z,13Z,16Z,19Z)-2-lysophosphatidylethanolamine + H+ + Linoleic acid (all cis C18:2) n-6  (cytosol)

512. Phospholipase A2 (14:0/18:3(6Z,9Z,12Z)) (phosphatidylethanolamine)
   H2O + Phosphatidylethanolamine(14:0/18:3(6Z,9Z,12Z)) => 1-Acyl-sn-glycero-3-phosphoethanolamine (n-C14:0) + H+ + Gamma-linolenic acid  (cytosol)

513. Phospholipase A2 (16:0/18:3(6Z,9Z,12Z)) (phosphatidylethanolamine)
   H2O + Phosphatidylethanolamine(16:0/18:3(6Z,9Z,12Z)) => 1-Acyl-sn-glycero-3-phosphoethanolamine (n-C16:0) + H+ + Gamma-linolenic acid  (cytosol)

514. Phospholipase A2 (16:1(9Z)/18:3(6Z,9Z,12Z)) (phosphatidylethanolamine)
   H2O + Phosphatidylethanolamine(16:1(9Z)/18:3(6Z,9Z,12Z)) => 1-Acyl-sn-glycero-3-phosphoethanolamine (n-C16:1) + H+ + Gamma-linolenic acid  (cytosol)

515. Phospholipase A2 (18:0/18:3(6Z,9Z,12Z)) (phosphatidylethanolamine)
   H2O + Phosphatidylethanolamine(18:0/18:3(6Z,9Z,12Z)) => 1-Acyl-sn-glycero-3-phosphoethanolamine (n-C18:0) + H+ + Gamma-linolenic acid  (cytosol)

516. Phospholipase A2 (18:2(9Z,12Z)/18:3(6Z,9Z,12Z)) (phosphatidylethanolamine)
   H2O + Phosphatidylethanolamine(18:2(9Z,12Z)/18:3(6Z,9Z,12Z)) => 1-18:2(9Z,12Z)-2-lysophosphatidylethanolamine + H+ + Gamma-linolenic acid  (cytosol)

517. Phospholipase A2 (14:0/18:3(9Z,12Z,15Z)) (phosphatidylethanolamine)
   H2O + Phosphatidylethanolamine(14:0/18:3(9Z,12Z,15Z)) => 1-Acyl-sn-glycero-3-phosphoethanolamine (n-C14:0) + H+ + Alpha-Linolenic acid, C18:3, n-3  (cytosol)

518. Phospholipase A2 (16:1(9Z)/18:3(9Z,12Z,15Z)) (phosphatidylethanolamine)
   H2O + Phosphatidylethanolamine(16:1(9Z)/18:3(9Z,12Z,15Z)) => 1-Acyl-sn-glycero-3-phosphoethanolamine (n-C16:1) + H+ + Alpha-Linolenic acid, C18:3, n-3  (cytosol)

519. Phospholipase A2 (18:0/18:3(9Z,12Z,15Z)) (phosphatidylethanolamine)
   H2O + Phosphatidylethanolamine(18:0/18:3(9Z,12Z,15Z)) => 1-Acyl-sn-glycero-3-phosphoethanolamine (n-C18:0) + H+ + Alpha-Linolenic acid, C18:3, n-3  (cytosol)

520. Phospholipase A2 (18:2(9Z,12Z)/18:3(9Z,12Z,15Z)) (phosphatidylethanolamine)
   H2O + Phosphatidylethanolamine(18:2(9Z,12Z)/18:3(9Z,12Z,15Z)) => 1-18:2(9Z,12Z)-2-lysophosphatidylethanolamine + H+ + Alpha-Linolenic acid, C18:3, n-3  (cytosol)

521. Phospholipase A2 (18:1(9Z)/18:3(9Z,12Z,15Z)) (phosphatidylethanolamine)
   H2O + Phosphatidylethanolamine(18:1(9Z)/18:3(9Z,12Z,15Z)) => 1-Acyl-sn-glycero-3-phosphoethanolamine (n-C18:1) + H+ + Alpha-Linolenic acid, C18:3, n-3  (cytosol)

522. Phospholipase A2 (20:5(5Z,8Z,11Z,14Z,17Z)/18:3(9Z,12Z,15Z)) (phosphatidylethanolamine)
   H2O + Phosphatidylethanolamine(20:5(5Z,8Z,11Z,14Z,17Z)/18:3(9Z,12Z,15Z)) => 1-20:5(5Z,8Z,11Z,14Z,17Z)-2-lysophosphatidylethanolamine + H+ + Alpha-Linolenic acid, C18:3, n-3  (cytosol)

523. Phospholipase A2 (22:6(4Z,7Z,10Z,13Z,16Z,19Z)/18:3(9Z,12Z,15Z)) (phosphatidylethanolamine)
   H2O + Phosphatidylethanolamine(22:6(4Z,7Z,10Z,13Z,16Z,19Z)/18:3(9Z,12Z,15Z)) => 1-22:6(4Z,7Z,10Z,13Z,16Z,19Z)-2-lysophosphatidylethanolamine + H+ + Alpha-Linolenic acid, C18:3, n-3  (cytosol)

524. Phospholipase A2 (14:0/20:4(5Z,8Z,11Z,14Z)) (phosphatidylethanolamine)
   H2O + Phosphatidylethanolamine(14:0/20:4(5Z,8Z,11Z,14Z)) => 1-Acyl-sn-glycero-3-phosphoethanolamine (n-C14:0) + Arachidonic acid + H+  (cytosol)

525. (3R)-3-Hydroxybutanoyl-[acyl-carrier protein]:NADP+ oxidoreductase
   Acetoacetyl-ACP + H+ + NADPH => 3R 3 Hydroxybutanoyl acyl carrier protein + NADP+  (mitochondrion)

526. (3R)-3-Hydroxybutanoyl-[acyl-carrier-protein] hydro-lyase
   3R 3 Hydroxybutanoyl acyl carrier protein => But 2 enoyl acyl carrier protein + H2O  (mitochondrion)

527. 3R)-3-Hydroxytetradecanoyl-[acyl-carrier-protein]:NADP+ oxidoreductase
   3 Oxotetradecanoyl acyl carrier protein + H+ + NADPH => 3R 3 Hydroxytetradecanoyl acyl carrier protein + NADP+  (mitochondrion)

528. (3R)-3-Hydroxypalmitoyl-[acyl-carrier-protein]:NADP+ oxidoreductase
   3-oxohexadecanoyl-acp + H+ + NADPH <=> R-3-hydroxypalmitoyl-acyl-carrierprotein- + NADP+  (mitochondrion)

529. (3R)-3-Hydroxyoctadecanoyl-[acyl-carrier-protein]:NADP+ oxidoreductase
   3 Oxooctadecanoyl acp + H+ + NADPH => 3R 3 Hydroxyoctadecanoyl acyl carrier protein + NADP+  (mitochondrion)

530. (3R)-3-Hydroxyoctadecanoyl-[acyl-carrier-protein] hydro-lyase
   3R 3 Hydroxyoctadecanoyl acyl carrier protein => Trans Octadec 2 enoyl acyl carrier protein + H2O  (mitochondrion)

531. OHO2
   H+ + NADH + 3-oxo-hexanoyl-[acp] => (3R)-3-hydroxyhexanoyl-[acp] + NAD+  (cytosol)

532. O3H3R2
   H+ + NADH + 3-oxo-octanoyl-[acp] => (3R)-3-hydroxyoctanoyl-[acp] + NAD+  (cytosol)

533. O3D1
   H+ + NADPH + 3-oxo-dodecanoyl-[acp] => (3R)-3-hydroxydodecanoyl-[acp] + NADP+  (cytosol)

534. OMR1
   H+ + NADPH + 3-oxo-myristoyl-[acp] => (3R)-3-hydroxymyristoyl-[acp] + NADP+  (cytosol)

535. PCA1
   ATP + CoA + 3 H+ + Palmitic acid (Hexadecanoic aicd) C16:0 => AMP + Palmitoyl-CoA + Diphosphate  (cytosol)

536. PE160 desaturase  pe C160  pe C161d9
   2 H+ + 2 NADPH + 2 O2 + Phosphatidylethanolamine (dihexadecanoyl, n-C16:0) => 4 H2O + 2 NADP+ + Phosphatidylethanolamine (dihexadec-9enoyl, n-C16:1)  (cytosol)

537. Phospholipase D (16:1(9Z)/16:1(9Z)) (phosphatidylethanolamine)
   H2O + Phosphatidylethanolamine (dihexadec-9enoyl, n-C16:1) => Ethanolamine + H+ + 1,2-dihexadec-9-enoyl-sn-glycerol 3-phosphate  (cytosol)

538. Phospholipase A2 (16:1(9Z)/16:1(9Z)) (phosphatidylethanolamine)
   H2O + Phosphatidylethanolamine (dihexadec-9enoyl, n-C16:1) => 1-Acyl-sn-glycero-3-phosphoethanolamine (n-C16:1) + H+ + Hexadecenoate (n-C16:1)  (cytosol)

539. Esterified fatty acid cistrans isomerase  pe181
   Phosphatidylethanolamine (dioctadec-11-enoyl, n-C18:1) <=> Phosphatidylethanolamine dioctadec 11E enoyl n C181 trans  (compartment p)

540. Esterified fatty acid cistrans isomerase  clpn161
   Cardiolipin (tetrahexadec-9-enoyl, n-C16:1) <=> Cardiolipin tetrahexadec 9E enoyl n C161 trans  (compartment p)

541. Esterified fatty acid cistrans isomerase  clpn181
   Cardiolipin (tetraoctadec-11-enoyl, n-C18:1) <=> Cardiolipin tetraoctadec 11E enoyl n C181 trans  (compartment p)

Subsystem: Fatty acid biosynthesis